AGORA2 Bacillus cereus IS075: genome-scale metabolic model of Bacillus cereus IS075 (version 2.01)
AGORA2 reconstructs the metabolism of human-associated microbes: drafts from KBase/ModelSEED refined with the DEMETER pipeline (Heinken et al. 2023, PMID 36658342).

The model has 2036 reactions, 1890 metabolites and 1831 genes. Metabolites by compartment: cytosol 1693, extracellular space 197.

Subsystems (reactions, genes):
- Exchange/demand reaction: 216, 139
- Transport, extracellular: 204, 251
- Glycerophospholipid metabolism: 201, 86
- Fatty acid synthesis: 132, 34
- Cell wall biosynthesis: 79, 62
- Nucleotide interconversion: 77, 75
- Arginine and proline metabolism: 45, 81
- Valine, leucine, and isoleucine metabolism: 45, 65
- Xenobiotics metabolism: 44, 52
- Methionine and cysteine metabolism: 38, 74
- Flavonoid, isoflavonoid, and polyphenol metabolism: 38, 25
- Glycolysis/gluconeogenesis: 36, 64
- Reactions with no subsystem: 30, 74
- Folate metabolism: 29, 42
- Ubiquinone and other terpenoid-quinone biosynthesis: 26, 16
- Citric acid cycle: 25, 31
- Pyruvate metabolism: 24, 51
- Pentose phosphate pathway: 23, 37
- Fatty acid oxidation: 22, 28
- Glycine, serine, alanine, and threonine metabolism: 22, 40
- Pyrimidine catabolism: 21, 35
- Starch and sucrose metabolism: 21, 19
- Pyrimidine synthesis: 21, 23
- Biotin metabolism: 20, 16
- Histidine metabolism: 20, 35
- Peptide metabolism: 19, 10
- Miscellaneous: 19, 54
- Tryptophan metabolism: 19, 44
- Fructose and mannose metabolism: 18, 37
- NAD metabolism: 18, 31
- Terpenoid backbone biosynthesis: 18, 19
- Thiamine metabolism: 17, 26
- Lysine metabolism: 16, 35
- Glyoxylate and dicarboxylate metabolism: 16, 24
- Glutamate metabolism: 16, 28
- Alanine and aspartate metabolism: 16, 41
- Phenylalanine metabolism: 16, 34
- Propanoate metabolism: 15, 39
- Purine catabolism: 15, 33
- Butanoate metabolism: 13, 24
- Aminosugar metabolism: 13, 34
- Vitamin B2 metabolism: 13, 18
- CoA synthesis: 12, 15
- Pentose and glucuronate interconversions: 12, 28
- Vitamin B12 metabolism: 12, 10
- Sulfur metabolism: 12, 27
- Purine synthesis: 11, 13
- Vitamin B6 metabolism: 10, 12
- Urea cycle: 10, 21
- Heme synthesis: 10, 16
- Tyrosine metabolism: 9, 41
- Beta-alanine metabolism: 9, 23
- Drug metabolism: 8, 10
- Glutathione metabolism: 8, 17
- Galactose metabolism: 8, 25
- Nucleotide sugar metabolism: 7, 11
- Aminobenzoate degradation: 6, 15
- Plant polysaccharide degradation: 6, 6
- Sphingolipid metabolism: 5, 8
- Ascorbate and aldarate metabolism: 5, 6
- Tetrahydrobiopterin metabolism: 5, 8
- Cholesterol metabolism: 5, 7
- Methane metabolism: 5, 4
- Inositol phosphate metabolism: 5, 4
- Naphthalene degradation: 5, 6
- Unassigned: 5, 11
- Caffeine metabolism: 4, 1
- Nucleotide salvage pathway: 4, 7
- Phenylpropanoid biosynthesis: 4, 2
- Steroid metabolism: 4, 6
- Squalene and cholesterol synthesis: 4, 8
- O-glycan degradation: 4, 1
- Vitamin A metabolism: 4, 12
- Selenoamino acid metabolism: 4, 18
- Isoquinoline alkaloid biosynthesis: 4, 5
- Benzoate degradation: 3, 6
- Zeatin biosynthesis: 3, 3
- Fluorobenzoate degradation: 3, 1
- Biosynthesis of 12-, 14- and 16-membered macrolides: 3, 2
- N-glycan degradation: 3, 4
- Bile acid metabolism: 3, 28
- Geraniol degradation: 3, 8
- Lipopolysaccharide biosynthesis: 3, 5
- Nitrogen metabolism: 3, 3
- Bile acid synthesis: 3, 12
- Fatty acid biosynthesis: 3, 2
- ROS detoxification: 3, 23
- Polycyclic aromatic hydrocarbon degradation: 2, 2
- D-Arginine and D-ornithine metabolism: 2, 2
- Toluene degradation: 2, 3
- Carbon fixation pathways in prokaryotes: 2, 7
- Tropane, piperidine and pyridine alkaloid biosynthesis: 2, 2
- Atrazine degradation: 2, 4
- Oxidative phosphorylation: 2, 7
- tRNA Charging: 2, 3
- Biosynthesis of siderophore group nonribosomal peptides: 2, 14
- Taurine and hypotaurine metabolism: 2, 6
- Histone phosphorylation: 2, 6
- Limonene and pinene degradation: 2, 4
- Others: 2, 4
- Glycine, serine and threonine metabolism: 1, 1
- Phosphonate and phosphinate metabolism: 1, 1
- Indole alkaloid biosynthesis: 1, 2
- C5-branched dibasic acid metabolism: 1, 1
- Nicotine degradation: 1, 1
- Glycosphingolipid metabolism: 1, 3
- Arachidonic acid metabolism: 1, 1
- Primary amine metabolism: 1, 4
- Cyanoamino acid metabolism: 1, 4
- Aminophosphonate metabolism: 1, 2
- Lipoate metabolism: 1, 1
- Carbon fixation in photosynthetic organisms: 1, 1